AGORA2 Lachnospira nov ERR1022394: Vitamin B12 metabolism
Organism: Lachnospira nov ERR1022394
10 reactions and 1 gene.
Reactions are grouped by the subsystem they have in other AGORA2 strains.

1. Cobinamide adenyltransferase (CBIAT), EC 2.5.1.17
   ATP + Cobinamide + H+ <=> Adenosyl cobinamide + triphosphate(5-)  (cytoplasm)

2. Adenosyl cobinamide kinase (GTP) (ADOCBIK2), EC 2.7.1.156
   Adenosyl cobinamide + GTP => Adenosyl cobinamide phosphate + GDP + H+  (cytoplasm)

3. Adenosyl cobinamide phosphate guanyltransferase (ACBIPGT), EC 2.7.1.156
   Adenosyl cobinamide phosphate + GTP + H+ => Adenosine-GDP-cobinamide + Diphosphate  (cytoplasm)

4. Adenosylcobalamin 5-phosphate synthase (ADOCBLS), EC 3.1.3.73
   Adenosine-GDP-cobinamide + N1-(alpha-D-ribosyl)-5,6-dimethylbenzimidazole => Adenosylcobalamin + GMP + H+  (cytoplasm)

5. Oxygen Independent coproporphyrinogen-III oxidase (CPPPGO2), EC 1.3.99.22
   2 S-Adenosyl-L-methionine + Coproporphyrinogen III => 2 CO2 + 2 5-Deoxyadenosine + 2 L-methionine + Protoporphyrinogen IX  (cytoplasm)

6. alpha-ribazole 5-phosphate phosphatase (RZ5PP), EC 3.1.3.-
   N1-(5-Phospho-alpha-D-ribosyl)-5,6-dimethylbenzimidazole + H2O => phosphate + N1-(alpha-D-ribosyl)-5,6-dimethylbenzimidazole  (cytoplasm)

7. S adenosyl L methionine uroporphyrinogen III C methyltransferase (UPP3MT3)
   S-Adenosyl-L-methionine + Uroporphyrinogen III <=> S-Adenosyl-L-homocysteine + H+ + Precorrin 1  (cytoplasm)
   Genes: ERR1022394.contigs.RAST.CDS.208

8. S adenosyl L methionine precorrin 1 C methyltransferase (P1CM)
   S-Adenosyl-L-methionine + Precorrin 1 <=> S-Adenosyl-L-homocysteine + dihydrosirohydrochlorin  (cytoplasm)
   Genes: ERR1022394.contigs.RAST.CDS.208

9. sirohydrochlorin dehydrogenase (NAD) (SHCHD2), EC 1.3.1.76, 2.1.1.107
   dihydrosirohydrochlorin + NAD+ => H+ + NADH + sirohydrochlorin  (cytoplasm)

10. sirohydrochlorin ferrochelatase (SHCHF), EC 2.1.1.107, 1.3.1.76, 4.99.1.4
   Fe2+ + sirohydrochlorin => 3 H+ + Siroheme  (cytoplasm)